M_xanthus_model_V5_2 (BondonMickael/M_xanthus-E_coli-Predation): Fatty acid biosynthesis
Organism: an organism or community that the file does not name
37 reactions and 40 genes.
The model file names no subsystems; reactions are grouped by the subsystem or pathway that their identifiers have in BiGG, VMH, KEGG or MetaCyc, so a group may be only a fragment of its pathway.

reaction | equation | compartment | EC | gene rule | PMID
rxn05334_c: (3R)-3-Hydroxybutanoyl-[acyl-carrier-protein] hydro-lyase | (R)-3-Hydroxyoctanoyl-[acyl-carrier protein] <=> (2E)-Octenoyl-[acp] + H2O | cytosol | 4.2.1.58, 2.3.1.86, 4.2.1.59, 2.3.1.85, 4.2.1.61 | MXAN_6393 and MXAN_4725 and MXAN_6397 | -
rxn05325_c: Octanoyl-[acyl-carrier protein]:malonyl-CoA C-acyltransferase(decarboxylating, oxoacyl- and enoyl-reducing) [c] | NAD + Octanoyl-ACP <=> (2E)-Octenoyl-[acp] + H+ + NADH | cytosol | 2.3.1.86, 1.3.1.9 | MXAN_6034 | -
rxn06672_c: biotin-carboxyl-carrier-protein:carbon-dioxide ligase (ADP-forming) | ATP + Holo-[carboxylase] + H2CO3 => ADP + Carboxybiotin-carboxyl-carrier protein + H+ + Phosphate | cytosol | 6.3.4.14 | MXAN_5768 and MXAN_5767 and MXAN_4152 | -
rxn05324_c: Dodecanoyl-[acyl-carrier protein]:malonyl-CoA C-acyltransferase(decarboxylating, oxoacyl- and enoyl-reducing) [c] | Dodecanoyl-ACP + NAD <=> (2E)-Dodecenoyl-[acp] + H+ + NADH | cytosol | 2.3.1.86, 1.3.1.9 | MXAN_6034 | -
rxn05331_c: (3R)-3-Hydroxybutanoyl-[acyl-carrier-protein] hydro-lyase | D-3-Hydroxydodecanoyl-[acp] <=> (2E)-Dodecenoyl-[acp] + H2O | cytosol | 4.2.1.58, 2.3.1.86, 4.2.1.60, 4.2.1.59, 2.3.1.85, 4.2.1.61 | MXAN_6393 and MXAN_4725 and MXAN_6397 | -
rxn05329_c: (3R)-3-Hydroxybutanoyl-[acyl-carrier-protein] hydro-lyase | (R)-3-Hydroxybutanoyl-[acyl-carrier protein] <=> But-2-enoyl-[acyl-carrier protein] + H2O | cytosol | 4.2.1.58 | MXAN_6393 and MXAN_4725 and MXAN_6397 | -
rxn05322_c: Butyryl-[acyl-carrier protein]:malonyl-CoA C-acyltransferase(decarboxylating, oxoacyl- and enoyl-reducing) [c] | Butyryl-ACP + NAD <=> But-2-enoyl-[acyl-carrier protein] + H+ + NADH | cytosol | 2.3.1.86, 1.3.1.9 | MXAN_6034 | -
rxn05335_c: (3R)-3-Hydroxypalmitoyl-[acyl-carrier-protein] hydro-lyase | HMA <=> H2O + (2E)-Tetradecenoyl-[acp] | cytosol | 4.2.1.59, 4.2.1.61, 2.3.1.85, 2.3.1.86 | MXAN_6393 and MXAN_4725 and MXAN_6397 | -
rxn05323_c: Tetradecanoyl-[acyl-carrier protein]:malonyl-CoA C-acyltransferase(decarboxylating, oxoacyl- and enoyl-reducing) [c] | Myristoyl-ACP + NAD <=> H+ + NADH + (2E)-Tetradecenoyl-[acp] | cytosol | 2.3.1.86, 1.3.1.9 | MXAN_6034 | -
rxn05458_c: [Acyl-carrier-protein] acetyltransferase [c] | CoA + hexadecanoyl-acp <=> ACP + Palmitoyl-CoA | cytosol | - | MXAN_4771 | -
rxn05465_c: Malonyl-CoA:[acyl-carrier-protein] S-malonyltransferase [c] | ACP + Malonyl-CoA <=> CoA + Malonyl-acyl-carrierprotein- | cytosol | 2.3.1.85, 2.3.1.86, 2.3.1.39 | MXAN_3949 and MXAN_4771 and MXAN_3894 and MXAN_6392 and MXAN_4769 and MXAN_6637 | -
rxn05346_c: butyryl-[acyl-carrier protein]:malonyl-[acyl-carrier-protein] C-acyltransferase (decarboxylating) [c] | Butyryl-ACP + H+ + Malonyl-acyl-carrierprotein- => 3-Oxohexanoyl-[acp] + ACP + CO2 | cytosol | 2.3.1.180, 2.3.1.86, 2.3.1.41, 2.3.1.85, 2.3.1.179 | (MXAN_7353 and MXAN_7242 and MXAN_0215) or (MXAN_6401 and MXAN_4768 and MXAN_6395 and MXAN_5868 and MXAN_6400 and MXAN_2476 and MXAN_6396) or (MXAN_1814 and MXAN_2097) | -
rxn05337_c: (3R)-3-Hydroxyhexanoyl-[acyl-carrier-protein]:NADP+ oxidoreductase | D-3-Hydroxyhexanoyl-[acp] + NADP <=> 3-Oxohexanoyl-[acp] + H+ + NADPH | cytosol | 1.1.1.100, 2.3.1.85, 2.3.1.86 | MXAN_4770 or MXAN_4770 | -
rxn05347_c: Acyl-[acyl-carrier-protein]:malonyl-[acyl-carrier-protein] C-acyltransferase (decarboxylating) [c] | Acetyl-ACP + H+ + Malonyl-acyl-carrierprotein- <=> ACP + Acetoacetyl-ACP + CO2 | cytosol | 2.3.1.180, 2.3.1.86, 2.3.1.41, 2.3.1.85, 2.3.1.179 | (MXAN_7353 and MXAN_7242 and MXAN_0215) or (MXAN_6401 and MXAN_4768 and MXAN_6395 and MXAN_5868 and MXAN_6400 and MXAN_2476 and MXAN_6396) or (MXAN_1814 and MXAN_2097) | -
rxn05349_c: acetyl-CoA:[acyl-carrier-protein] S-acetyltransferase | ACP + Acetyl-CoA <=> Acetyl-ACP + CoA | cytosol | 2.3.1.180, 2.3.1.86, 2.3.1.85, 2.3.1.38, 2.3.1.179 | MXAN_3949 and MXAN_3894 and MXAN_6392 and MXAN_4769 and MXAN_6637 | -
rxn06033_c: Oleoyl-[acyl-carrier-protein] hydrolase | H2O + Palmitoyl-ACP <=> Palmitate + ACP + H+ | cytosol | 2.3.1.85, 3.1.2.14 | xx | -
rxn00947_c: Palmitate:CoA ligase (AMP-forming) | ATP + CoA + Palmitate <=> AMP + Palmitoyl-CoA + PPi | cytosol | 6.2.1.3 | MXAN_6374 and MXAN_3518 and MXAN_2536 and MXAN_1573 and MXAN_0225 and MXAN_7148 and MXAN_1528 and MXAN_0216 and MXAN_2959 | -
rxn05339_c: (3R)-3-Hydroxybutanoyl-[acyl-carrier protein]:NADP+ oxidoreductase | (R)-3-Hydroxybutanoyl-[acyl-carrier protein] + NADP <=> Acetoacetyl-ACP + H+ + NADPH | cytosol | 1.1.1.100, 2.3.1.85, 2.3.1.86 | MXAN_4770 or MXAN_4770 | -
rxn05350_c: hexanoyl-[acyl-carrier protein]:malonyl-[acyl-carrier-protein] C-acyltransferase (decarboxylating) [c] | H+ + Hexanoyl-ACP + Malonyl-acyl-carrierprotein- => 3-oxooctanoyl-acp + ACP + CO2 | cytosol | 2.3.1.180, 2.3.1.86, 2.3.1.41, 2.3.1.85, 2.3.1.179 | (MXAN_7353 and MXAN_7242 and MXAN_0215) or (MXAN_6401 and MXAN_4768 and MXAN_6395 and MXAN_5868 and MXAN_6400 and MXAN_2476 and MXAN_6396) or (MXAN_1814 and MXAN_2097) | -
rxn05341_c: (3R)-3-Hydroxyoctanoyl-[acyl-carrier-protein]:NADP+ oxidoreductase | (R)-3-Hydroxyoctanoyl-[acyl-carrier protein] + NADP <=> 3-oxooctanoyl-acp + H+ + NADPH | cytosol | 1.1.1.100, 2.3.1.85, 2.3.1.86 | MXAN_4770 or MXAN_4770 | -
rxn08766_c: FabH [c] | Acetyl-CoA + H+ + Malonyl-acyl-carrierprotein- => Acetoacetyl-ACP + CO2 + CoA | cytosol | 2.3.1.180 | MXAN_7353 and MXAN_7242 and MXAN_0215 | -
rxn05348_c: Decanoyl-[acyl-carrier protein]:malonyl-[acyl-carrier-protein] C-acyltransferase (decarboxylating) [c] | Decanoyl-ACP + H+ + Malonyl-acyl-carrierprotein- => 3-oxododecanoyl-acp + ACP + CO2 | cytosol | 2.3.1.180, 2.3.1.86, 2.3.1.41, 2.3.1.85, 2.3.1.179 | (MXAN_7353 and MXAN_7242 and MXAN_0215) or (MXAN_6401 and MXAN_4768 and MXAN_6395 and MXAN_5868 and MXAN_6400 and MXAN_2476 and MXAN_6396) or (MXAN_1814 and MXAN_2097) | -
rxn05340_c: (3R)-3-Hydroxydodecanoyl-[acyl-carrier-protein]:NADP+ oxidoreductase | D-3-Hydroxydodecanoyl-[acp] + NADP <=> 3-oxododecanoyl-acp + H+ + NADPH | cytosol | 1.1.1.100, 2.3.1.85, 2.3.1.86 | MXAN_4770 or MXAN_4770 | -
rxn05345_c: dodecanoyl-[acyl-carrier-protein]:malonyl-[acyl-carrier-protein] C-acyltransferase (decarboxylating) [c] | Dodecanoyl-ACP + H+ + Malonyl-acyl-carrierprotein- => 3-oxotetradecanoyl-acp + ACP + CO2 | cytosol | 2.3.1.180, 2.3.1.86, 2.3.1.41, 2.3.1.85, 2.3.1.179 | (MXAN_7353 and MXAN_7242 and MXAN_0215) or (MXAN_6401 and MXAN_4768 and MXAN_6395 and MXAN_5868 and MXAN_6400 and MXAN_2476 and MXAN_6396) or (MXAN_1814 and MXAN_2097) | -
rxn05342_c: (3R)-3-Hydroxytetradecanoyl-[acyl-carrier-protein]:NADP+ oxidoreductase [c] | HMA + NADP <=> 3-oxotetradecanoyl-acp + H+ + NADPH | cytosol | 1.1.1.100, 2.3.1.85, 2.3.1.86 | MXAN_4770 or MXAN_4770 | -
rxn05344_c: Tetradecanoyl-[acyl-carrier protein]:malonyl-[acyl-carrier-protein] C-acyltransferase (decarboxylating) [c] | H+ + Malonyl-acyl-carrierprotein- + Myristoyl-ACP => 3-oxohexadecanoyl-acp + ACP + CO2 | cytosol | 2.3.1.180, 2.3.1.86, 2.3.1.41, 2.3.1.85, 2.3.1.179 | (MXAN_7353 and MXAN_7242 and MXAN_0215) or (MXAN_6401 and MXAN_4768 and MXAN_6395 and MXAN_5868 and MXAN_6400 and MXAN_2476 and MXAN_6396) or (MXAN_1814 and MXAN_2097) | -
rxn05336_c: (3R)-3-Hydroxypalmitoyl-[acyl-carrier-protein]:NADP+ oxidoreductase | R-3-hydroxypalmitoyl-acyl-carrierprotein- + NADP <=> 3-oxohexadecanoyl-acp + H+ + NADPH | cytosol | 1.1.1.100, 2.3.1.85, 2.3.1.86 | MXAN_4770 or MXAN_4770 | -
rxn05343_c: Octanoyl-[acyl-carrier protein]:malonyl-[acyl-carrier-protein] C-acyltransferase (decarboxylating) [c] | H+ + Malonyl-acyl-carrierprotein- + Octanoyl-ACP => 3-oxodecanoyl-acp + ACP + CO2 | cytosol | 2.3.1.180, 2.3.1.86, 2.3.1.41, 2.3.1.85, 2.3.1.179 | (MXAN_7353 and MXAN_7242 and MXAN_0215) or (MXAN_6401 and MXAN_4768 and MXAN_6395 and MXAN_5868 and MXAN_6400 and MXAN_2476 and MXAN_6396) or (MXAN_1814 and MXAN_2097) | -
rxn05338_c: (3R)-3-Hydroxydecanoyl-[acyl-carrier-protein]:NADP+ oxidoreductase | (R)-3-Hydroxydecanoyl-[acyl-carrier protein] + NADP <=> 3-oxodecanoyl-acp + H+ + NADPH | cytosol | 1.1.1.100, 2.3.1.85, 2.3.1.86 | MXAN_4770 or MXAN_4770 | -
rxn05327_c: Decanoyl-[acyl-carrier protein]:malonyl-CoA C-acyltransferase(decarboxylating, oxoacyl- and enoyl-reducing) [c] | Decanoyl-ACP + NAD <=> (2E)-Decenoyl-[acp] + H+ + NADH | cytosol | 2.3.1.86, 1.3.1.9 | MXAN_6034 | -
rxn05333_c: (3R)-3-Hydroxybutanoyl-[acyl-carrier-protein] hydro-lyase | (R)-3-Hydroxydecanoyl-[acyl-carrier protein] <=> (2E)-Decenoyl-[acp] + H2O | cytosol | 4.2.1.58, 2.3.1.86, 4.2.1.60, 2.3.1.85, 4.2.1.61 | MXAN_6393 and MXAN_4725 and MXAN_6397 | -
rxn09450_c: fatty-acid--CoA ligase (hexadecenoate), peroxisomal | ATP + CoA + H+ + hexadecenoate => AMP + Hexadecenoyl-CoA + PPi | cytosol | - | MXAN_6374 and MXAN_3518 and MXAN_2536 and MXAN_1573 and MXAN_0225 and MXAN_7148 and MXAN_1528 and MXAN_0216 and MXAN_2959 | -
rxn05330_c: (3R)-3-Hydroxybutanoyl-[acyl-carrier-protein] hydro-lyase | D-3-Hydroxyhexanoyl-[acp] <=> (2E)-Hexenoyl-[acp] + H2O | cytosol | 4.2.1.59, 4.2.1.58, 2.3.1.85, 2.3.1.86 | MXAN_6393 and MXAN_4725 and MXAN_6397 | -
rxn05326_c: Hexanoyl-[acyl-carrier protein]:malonyl-CoA C-acyltransferase(decarboxylating, oxoacyl- and enoyl-reducing) [c] | Hexanoyl-ACP + NAD <=> (2E)-Hexenoyl-[acp] + H+ + NADH | cytosol | 2.3.1.86, 1.3.1.9 | MXAN_6034 | -
rxn00533_c: Acetyl-CoA:carbon-dioxide ligase (ADP-forming) | Acetyl-CoA + ATP + H2CO3 => ADP + H+ + Malonyl-CoA + Phosphate | cytosol | 6.4.1.2 | MXAN_1110 or (MXAN_1113 and MXAN_4039) or (MXAN_1113 and MXAN_2704) | -
rxn05328_c: Hexadecanoyl-[acyl-carrier protein]:malonyl-CoA C-acyltransferase(decarboxylating, oxoacyl- and enoyl-reducing) [c] | hexadecanoyl-acp + NAD <=> H+ + NADH + (2E)-Hexadecenoyl-[acp] | cytosol | 2.3.1.86, 1.3.1.9 | MXAN_6034 | -
rxn05332_c: (3R)-3-Hydroxypalmitoyl-[acyl-carrier-protein] hydro-lyase | R-3-hydroxypalmitoyl-acyl-carrierprotein- <=> H2O + (2E)-Hexadecenoyl-[acp] | cytosol | 4.2.1.61, 2.3.1.85, 2.3.1.86 | MXAN_6393 and MXAN_4725 and MXAN_6397 | -

Genes: MXAN_6393, MXAN_4725, MXAN_6397, MXAN_7353, MXAN_7242, MXAN_0215, MXAN_6401, MXAN_4768, MXAN_6395, MXAN_5868, MXAN_6400, MXAN_2476, MXAN_6396, MXAN_1814, MXAN_2097, MXAN_5768, MXAN_5767, MXAN_4152, MXAN_6034, MXAN_4771, MXAN_4770, MXAN_3949, MXAN_3894, MXAN_6392, MXAN_4769, MXAN_6637, MXAN_6374, MXAN_3518, MXAN_2536, MXAN_1573, MXAN_0225, MXAN_7148, MXAN_1528, MXAN_0216, MXAN_2959, MXAN_1110, MXAN_1113, MXAN_4039, MXAN_2704, xx